Lysine biosynthesis in Latilactobacillus sakei
Subsystem of Latilactobacillus_sakei_ELA214391_testmultiplegenomes (TheMEMOLab/SalmonMicrobialGenomeAtlas_SMGA), a genome-scale metabolic model of Latilactobacillus sakei. It holds 4 reactions and 2 genes.
The model file names no subsystems; reactions are grouped by the subsystem or pathway that their identifiers have in BiGG, VMH, KEGG or MetaCyc, so a group may be only a fragment of its pathway.

1. N Succinyl LL 2 6 diaminoheptanedioate amidohydrolase (R_rxn01973), EC 3.5.1.18
   H2O + N-Succinyl-LL-2,6-diaminoheptanedioate <=> Succinate + LL-2,6-Diaminoheptanedioate  (cytosol)
   Genes: Latilactobacillus_sakei_ELA214391__testmultiplegenomes.RAST.CDS.1805

2. UDP N acetylmuramoyl L alanyl D glutamate L meso 2 6 diaminoheptanedioate gamma ligase ADP forming (R_rxn02011), EC 6.3.2.13
   ATP + UDP-N-acetylmuramoyl-L-alanyl-D-glutamate + 26dap_M => H+ + ADP + Phosphate + UDP-N-acetylmuramoyl-L-alanyl-D-gamma-glutamyl-meso-2,6-diaminopimelate  (cytosol)
   Genes: unknown gene

3. UDP N acetylmuramoyl L alanyl D glutamyl meso 2 6 diaminoheptanedioate D alanyl D alanine ligaseADP forming (R_rxn03164), EC 6.3.2.10, 6.3.2.15
   ATP + D-Alanyl-D-alanine + UDP-N-acetylmuramoyl-L-alanyl-D-gamma-glutamyl-meso-2,6-diaminopimelate => H+ + ADP + Phosphate + UDP-N-acetylmuramoyl-L-alanyl-D-glutamyl-meso-2,6-diaminopimeloyl-D-alanyl-D-alanine  (cytosol)
   Genes: Latilactobacillus_sakei_ELA214391__testmultiplegenomes.RAST.CDS.1733

4. R04336 (R_rxn03012), EC 3.5.99.-
   l2a6o => H2O + H+ + 2,3,4,5-Tetrahydrodipicolinate  (cytosol)
   Genes: unknown gene

Genes: Latilactobacillus_sakei_ELA214391__testmultiplegenomes.RAST.CDS.1805, Latilactobacillus_sakei_ELA214391__testmultiplegenomes.RAST.CDS.1733